One subsystem of pcm.v1 (emilpaulitz/PCM), a genome-scale metabolic model of Arabidopsis thaliana: 3 reactions and 15 genes.

- Adenosine 5-triphosphate + H+, proton + Pantothenate → Adenosine 5-diphosphate + D-4'-Phosphopantothenate in the chloroplast. ATP:pantothenate 4'-phosphotransferase, no gene assigned. Imported from aragem model, gpr from Uniprot
- Nicotinamide adenine dinucleotide phosphate - reduced + H+, proton + 2-Dehydropantoate → Nicotinamide adenine dinucleotide phosphate + (R)-Pantoate in the chloroplast. (R)-pantoate:NADP+ 2-oxidoreductase, encoded by GRMZM2G063258_T02.CDS or GRMZM2G088689_T02.CDS or GRMZM2G088689_T08.CDS or GRMZM2G088689_T04.CDS or GRMZM2G063258_T05.CDS or GRMZM2G088689_T03.CDS or GRMZM2G063258_T04.CDS or GRMZM2G063258_T01.CDS or GRMZM2G088689_T06.CDS or GRMZM2G088689_T05.CDS or GRMZM2G088689_T07.CDS or GRMZM2G126128_T01.CDS or GRMZM2G063258_T03.CDS or GRMZM2G088689_T01.CDS. Evidence and GPR from Uniprot or BRENDA
- Adenosine 5-triphosphate + beta-Alanine + (R)-Pantoate → Diphosphate, Pyrophosphate + Adenosine 5-monophosphate + H+, proton + Pantothenate in the chloroplast. (R)-pantoate:beta-alanine ligase (AMP-forming), encoded by Potri.002G240800. Evidence and GPR from Uniprot or BRENDA

Genes: GRMZM2G063258_T02.CDS, GRMZM2G088689_T02.CDS, GRMZM2G088689_T08.CDS, GRMZM2G088689_T04.CDS, GRMZM2G063258_T05.CDS, GRMZM2G088689_T03.CDS, GRMZM2G063258_T04.CDS, GRMZM2G063258_T01.CDS, GRMZM2G088689_T06.CDS, GRMZM2G088689_T05.CDS, GRMZM2G088689_T07.CDS, GRMZM2G126128_T01.CDS, GRMZM2G063258_T03.CDS, GRMZM2G088689_T01.CDS, Potri.002G240800

Subsystem: Pantothenate and CoA biosynthesis,MetaCyc:phosphopantothenate biosynthesis I